1437007.3 (emmamglass/PATHGENN): Glycerolipid metabolism
Organism: Streptococcus pyogenes STAB902
5 reactions and 8 genes.
The model file names no subsystems; reactions are grouped by the subsystem or pathway that their identifiers have in BiGG, VMH, KEGG or MetaCyc, so a group may be only a fragment of its pathway.
Gene identifiers with a prefix, such as spg:SpyM3_0541, appear to be sequence matches in KEGG and can belong to other species.

reaction | equation | compartment | EC | gene rule | PMID
rxn06850_c: Phosphatidylglycerol:Membrane-Derived-Oligosaccharide-D-Glucose Glycerophosphotransferase | Diglucosyl-diacylglycerol + Phosphatidylglycerol <-> Glycerophosphoglycoglycerolipid + 1,2-Diacyl-sn-glycerol | cytosol | 2.7.8.20 | spg:SpyM3_0541 or carg:RSJ17_13145 | -
rxn06139_c: ATP:1,2-diacylglycerol 3-phosphotransferase | 1,2-Diacyl-sn-glycerol + ATP <-> 1,2-diacyl-sn-glycerol 3-phosphate + ADP + H+ | cytosol | 2.7.1.107 | apr:Apre_0330 or sps:SPs1362 or spg:SpyM3_0814 | -
rxn00762_c: Glycerol:Nad+ 2-Oxidoreductase | Glycerol + NAD <-> NADH + Glycerone + H+ | cytosol | 1.1.1.6 | spg:SpyM3_1747 | -
rxn00615_c: ATP:glycerol 3-phosphotransferase | ATP + Glycerol <-> ADP + H+ + Glycerol-3-phosphate | cytosol | 2.7.1.30 | spg:SpyM3_1468 | -
rxn00610_c: Sn-Glycerol-3-Phosphate Phosphohydrolase | Glycerol-3-phosphate + H2O -> Glycerol + Phosphate | cytosol | 3.1.3.21 | vig:BKP57_15180 | -

Genes: spg:SpyM3_1747, apr:Apre_0330, sps:SPs1362, spg:SpyM3_0814, spg:SpyM3_1468, vig:BKP57_15180, spg:SpyM3_0541, carg:RSJ17_13145